One subsystem of Paracoccus_denitrificans (SergioBordel/ModelParacoccus), a genome-scale metabolic model of Paracoccus denitrificans: 5 reactions and 4 genes.
The model file names no subsystems; reactions are grouped by the subsystem or pathway that their identifiers have in BiGG, VMH, KEGG or MetaCyc, so a group may be only a fragment of its pathway.

reaction | equation | compartment | EC | gene rule | PMID
1-Deoxy-D-xylulose-5-phosphate pyruvate-lyase (carboxylating) | Pyruvate + H+ + Glyceraldehyde3-phosphate -> CO2 + 1-deoxy-D-xylulose5-phosphate | cytosol_0 | 2.2.1.7 | 6666666.653812.peg.412 | -
ATP:thiamin-phosphate phosphotransferase | ATP + H+ + Thiamine phosphate <-> ADP + TPP | cytosol_0 | 2.7.4.16 | - | -
ATP thiamine diphosphotransferase | ATP + Thiamin <-> AMP + TPP + H+ | cytosol_0 | 2.7.6.2 | 6666666.653812.peg.622 | -
ATP:4-amino-5-hydroxymethyl-2-methylpyrimidine 5-phosphotransferase | ATP + Toxopyrimidine <-> ADP + H+ + 4-Amino-5-phosphomethyl-2-methylpyrimidine | cytosol_0 | 2.7.1.49 | 6666666.653812.peg.42 | -
glycine oxidase | Glycine -> 3 H+ + Iminoglycine | cytosol_0 | 1.4.3.19 | 6666666.653812.peg.41 | -

Subsystem: Thiamine metabolism